GCA_003479805.1 (dienerlab/2026_strain_course): L-valine degradation III (oxidative Stickland reaction)
Organism: an organism or community that the file does not name
3 reactions and 1 gene.

1. L-Leucine:2-oxoglutarate aminotransferase (rxn00806_c0), EC 2.6.1.42
   2-Oxoglutarate + L-Leucine ⇌ L-Glutamate + 4MOP  (cytosol)
   Genes: QUHV01000001_1_34
   KEGG R01090; MetaNetX MNXR96229

2. L-Valine:2-oxoglutarate aminotransferase (rxn00903_c0), EC 2.6.1.42
   2-Oxoglutarate + L-Valine ⇌ L-Glutamate + 3-Methyl-2-oxobutanoate  (cytosol)
   Genes: QUHV01000001_1_34
   KEGG R01214; MetaNetX MNXR96230

3. L-Isoleucine:2-oxoglutarate aminotransferase (rxn01575_c0), EC 2.6.1.42
   2-Oxoglutarate + L-Isoleucine ⇌ L-Glutamate + 3MOP  (cytosol)
   Genes: QUHV01000001_1_34
   KEGG R02199; MetaNetX MNXR96228